v4.1.2 (Halion1/dFBA-Y.lipo): Glycine, serine and threonine metabolism
Organism: Yarrowia lipolytica
42 reactions and 33 genes.

1. 4-hydroxy-L-threonine synthase, EC 4.2.3.1
   H2O + 4-(phosphonooxy)-L-threonine -> phosphate + 4-hydroxy-L-threonine  (cytoplasm)
   Genes: YALI0F23221g
   Evidence: PMID 8082795
   KEGG R05086
   Note: Reaction included due to bidirectional BLAST with S. cerevisiae gene, added by getModelFromHomology

2. aspartate kinase, EC 2.7.2.4
   ATP + L-aspartate -> 4-phospho-L-aspartate + ADP  (cytoplasm)
   Genes: YALI0D11704g
   Evidence: PMID 9315655
   KEGG R00480
   Note: Reaction included due to orthology and bidirectional BLAST with S. cerevisiae gene, added by getModelFromHomology

3. aspartate-semialdehyde dehydrogenase, EC 1.2.1.11
   4-phospho-L-aspartate + H+ + NADPH -> L-aspartate 4-semialdehyde + NADP(+) + phosphate  (cytoplasm)
   Genes: YALI0D13596g
   Evidence: PMID 2570346
   KEGG R02291
   Note: Reaction included due to orthology and bidirectional BLAST with S. cerevisiae gene, added by getModelFromHomology

4. homoserine dehydrogenase (NADH), EC 1.1.1.3
   H+ + L-aspartate 4-semialdehyde + NADH -> L-homoserine + NAD  (cytoplasm)
   Genes: YALI0D01089g
   Evidence: PMID 8500624, 11341914
   KEGG R01775
   Note: Reaction included due to orthology and bidirectional BLAST with S. cerevisiae gene, added by getModelFromHomology

5. homoserine kinase, EC 2.7.1.39
   ATP + L-homoserine -> ADP + H+ + O-phospho-L-homoserine  (cytoplasm)
   Genes: YALI0F13453g
   Evidence: PMID 8973190
   KEGG R01771
   Note: Reaction included due to orthology and bidirectional BLAST with S. cerevisiae gene, added by getModelFromHomology

6. threonine synthase, EC 4.2.3.1
   H2O + O-phospho-L-homoserine -> L-threonine + phosphate  (cytoplasm)
   Genes: YALI0F23221g
   Evidence: PMID 8082795
   KEGG R01466
   Note: Reaction included due to bidirectional BLAST with S. cerevisiae gene, added by getModelFromHomology

7. L-threonine deaminase, EC 4.3.1.17, 4.3.1.19
   L-threonine -> 2-oxobutanoate + ammonium  (cytoplasm)
   Genes: YALI0E10307g
   Evidence: PMID 1628804
   Note: Reaction included due to bidirectional BLAST with S. cerevisiae gene, added by getModelFromHomology

8. threonine aldolase, EC 4.1.2.48
   L-threonine -> acetaldehyde + L-glycine  (cytoplasm)
   Genes: YALI0A21417g
   Evidence: PMID 9151955
   KEGG R00751
   Note: Reaction included due to orthology and bidirectional BLAST with S. cerevisiae gene, added by getModelFromHomology

9. glycine hydroxymethyltransferase, EC 2.1.2.1
   L-serine + THF <-> 5,10-methylenetetrahydrofolate + H2O + L-glycine  (cytoplasm)
   Genes: YALI0D22484g or YALI0E16346g
   Evidence: PMID 8852837
   KEGG R00945

10. L-Serine:glyoxylate aminotransferase, EC 2.6.1.45
   glyoxylate + L-serine <-> L-glycine + hydroxypyruvate  (cytoplasm)
   Genes: YALI0E16643g
   Note: Reaction included from KEGG

11. L-Serine:pyruvate aminotransferase, EC 2.6.1.51
   L-serine + pyruvate <-> L-alanine + hydroxypyruvate  (cytoplasm)
   Genes: YALI0E16643g
   Note: Reaction included from KEGG

12. alanine glyoxylate aminotransferase, EC 2.6.1.44
   glyoxylate + L-alanine -> L-glycine + pyruvate  (cytoplasm)
   Genes: YALI0E16643g
   KEGG R00369
   Note: Reaction included due to bidirectional BLAST with S. cerevisiae gene, added by getModelFromHomology

13. homoserine dehydrogenase (NADP), EC 1.1.1.3
   H+ + L-aspartate 4-semialdehyde + NADPH -> L-homoserine + NADP(+)  (cytoplasm)
   Genes: YALI0D01089g
   Evidence: PMID 8500624
   KEGG R01775
   Note: Reaction included due to orthology and bidirectional BLAST with S. cerevisiae gene, added by getModelFromHomology

14. L-allo-threonine dehydrogenase, EC 1.1.1.381
   L-allothreonine + NADP(+) <-> H+ + L-2-amino-3-oxobutanoate + NADPH  (cytoplasm)
   Genes: YALI0C07414g
   Evidence: PMID 12535615
   Note: Reaction included due to orthology and bidirectional BLAST with S. cerevisiae gene, added by getModelFromHomology

15. L-serine dehydrogenase, EC 1.1.1.381
   L-serine + NADP(+) -> H+ + L-alpha-formylglycine + NADPH  (cytoplasm)
   Genes: YALI0C07414g
   Evidence: PMID 12535615
   KEGG R06126
   Note: Reaction included due to orthology and bidirectional BLAST with S. cerevisiae gene, added by getModelFromHomology

16. diphosphoglyceromutase, EC 5.4.2.11
   1,3-bisphospho-D-glycerate <-> 2,3-bisphospho-D-glyceric acid + H+  (cytoplasm)
   Genes: YALI0B02728g
   Evidence: PMID 6313356
   KEGG R01662
   Note: Reaction included due to orthology and bidirectional BLAST with S. cerevisiae gene, added by getModelFromHomology

17. glycine hydroxymethyltransferase, EC 2.1.2.1
   L-serine + THF <-> 5,10-methylenetetrahydrofolate + H2O + L-glycine  (mitochondrion)
   Genes: YALI0D22484g or YALI0E16346g
   Evidence: PMID 22672422, 8852837
   KEGG R00945

18. 5-aminolevulinate synthase, EC 2.3.1.37
   H+ + L-glycine + succinyl-CoA -> 5-aminolevulinate + CO2 + CoA  (mitochondrion)
   Genes: YALI0C06083g
   KEGG R00830
   Note: Reaction included due to orthology and bidirectional BLAST with S. cerevisiae gene, added by getModelFromHomology

19. glycine cleavage system, EC 1.4.4.2, 1.8.1.4, 2.1.2.10
   L-glycine + NAD + THF -> 5,10-methylenetetrahydrofolate + ammonium + CO2 + NADH  (mitochondrion)
   Genes: YALI0E00242g and YALI0F02849g and YALI0D20768g and YALI0A09856g
   Note: Reaction included due to orthology and bidirectional BLAST with S. cerevisiae gene, added by getModelFromHomology, manual curated grRules

20. glycine-cleavage complex (lipoamide), EC 1.4.4.2, 1.8.1.4, 2.1.2.10
   H+ + L-glycine + lipoamide -> CO2 + S(8)-aminomethyldihydrolipoamide  (mitochondrion)
   Genes: YALI0E00242g and YALI0F02849g and YALI0D20768g and YALI0A09856g
   Note: Reaction included due to orthology and bidirectional BLAST with S. cerevisiae gene, added by getModelFromHomology, manual curated grRules

21. glycine-cleavage system (lipoamide), EC 1.4.4.2, 1.8.1.4, 2.1.2.10
   S(8)-aminomethyldihydrolipoamide + THF -> 5,10-methylenetetrahydrofolate + ammonium + dihydrolipoamide  (mitochondrion)
   Genes: YALI0E00242g and YALI0F02849g and YALI0D20768g and YALI0A09856g
   Note: Reaction included due to orthology and bidirectional BLAST with S. cerevisiae gene, added by getModelFromHomology, manual curated grRules

22. glycine-cleavage complex (lipoamide), EC 1.2.4.2, 1.4.4.2, 1.8.1.4, 2.1.2.10, 2.3.1.61
   dihydrolipoamide + NAD -> H+ + lipoamide + NADH  (mitochondrion)
   Genes: YALI0E00242g and YALI0F02849g and YALI0D20768g and YALI0A09856g
   KEGG R01698
   Note: Reaction included due to orthology and bidirectional BLAST with S. cerevisiae gene, added by getModelFromHomology, manual curated grRules

23. oxoglutarate dehydrogenase (lipoamide), EC 1.2.4.2, 1.8.1.4, 2.3.1.61
   2-oxoglutarate + H+ + lipoamide -> CO2 + S(8)-succinyldihydrolipoamide  (mitochondrion)
   Genes: YALI0E16929g and YALI0D20768g and YALI0E33517g
   Evidence: PMID 10224250
   Note: Reaction included due to bidirectional BLAST with S. cerevisiae gene, added by getModelFromHomology

24. oxoglutarate dehydrogenase (dihydrolipoamide S-succinyltransferase), EC 1.2.4.2, 1.8.1.4, 2.3.1.61
   CoA + S(8)-succinyldihydrolipoamide -> dihydrolipoamide + succinyl-CoA  (mitochondrion)
   Genes: YALI0E16929g and YALI0D20768g and YALI0E33517g
   Evidence: PMID 2178788
   Note: Reaction included due to bidirectional BLAST with S. cerevisiae gene, added by getModelFromHomology

25. glycine-cleavage complex (lipoylprotein), EC 1.4.4.2, 1.8.1.4, 2.1.2.10
   H+ + L-glycine + lipoylprotein -> CO2 + S(8)-aminomethyldihydrolipoylprotein  (mitochondrion)
   Genes: YALI0E00242g and YALI0F02849g and YALI0D20768g and YALI0A09856g
   KEGG R03425
   Note: Reaction included due to orthology and bidirectional BLAST with S. cerevisiae gene, added by getModelFromHomology, manual curated grRules

26. glycine-cleavage complex (lipoylprotein), EC 1.4.4.2, 1.8.1.4, 2.1.2.10
   S(8)-aminomethyldihydrolipoylprotein + THF -> 5,10-methylenetetrahydrofolate + ammonium + dihydrolipoylprotein  (mitochondrion)
   Genes: YALI0E00242g and YALI0F02849g and YALI0D20768g and YALI0A09856g
   Note: Reaction included due to orthology and bidirectional BLAST with S. cerevisiae gene, added by getModelFromHomology, manual curated grRules

27. glycine-cleavage complex (lipoylprotein), EC 1.4.4.2, 1.8.1.4, 2.1.2.10
   dihydrolipoylprotein + NAD -> H+ + lipoylprotein + NADH  (mitochondrion)
   Genes: YALI0E00242g and YALI0F02849g and YALI0D20768g and YALI0A09856g
   KEGG R03815
   Note: Reaction included due to orthology and bidirectional BLAST with S. cerevisiae gene, added by getModelFromHomology, manual curated grRules

28. L-allo-threonine aldolase, EC 4.1.2.48
   L-allothreonine -> acetaldehyde + L-glycine  (cytoplasm)
   Genes: YALI0A21417g
   Evidence: PMID 9151955
   KEGG R06171
   Note: Reaction included due to orthology and bidirectional BLAST with S. cerevisiae gene, added by getModelFromHomology

29. L-threonine deaminase, EC 4.3.1.19
   L-threonine -> 2-oxobutanoate + ammonium  (mitochondrion)
   Genes: YALI0D02497g
   Evidence: PMID 3289762
   Note: Reaction included due to orthology and bidirectional BLAST with S. cerevisiae gene, added by getModelFromHomology

30. phosphoglycerate dehydrogenase, EC 1.1.1.399, 1.1.1.95
   3-phosphoglycerate + NAD -> 3-phospho-hydroxypyruvate + H+ + NADH  (cytoplasm)
   Genes: YALI0F09966g
   Evidence: PMID 12525494
   KEGG R01513
   Note: Reaction included due to orthology and bidirectional BLAST with S. cerevisiae gene, added by getModelFromHomology

31. phosphoserine transaminase, EC 2.6.1.52
   3-phospho-hydroxypyruvate + L-glutamate -> 2-oxoglutarate + 3-phospho-serine  (cytoplasm)
   Genes: YALI0F06468g
   Evidence: PMID 8017107
   KEGG R04173
   Note: Reaction included due to orthology and bidirectional BLAST with S. cerevisiae gene, added by getModelFromHomology

32. phosphoserine phosphatase (L-serine), EC 3.1.3.3
   3-phospho-serine + H2O -> L-serine + phosphate  (cytoplasm)
   Genes: YALI0B20438g
   Evidence: PMID 1326413
   KEGG R00582
   Note: Reaction included due to orthology and bidirectional BLAST with S. cerevisiae gene, added by getModelFromHomology

33. cystathionine beta-synthase, EC 4.2.1.22
   L-homocysteine + L-serine -> H2O + L-cystathionine  (cytoplasm)
   Genes: YALI0E09108g
   Evidence: PMID 10766767
   KEGG R01290
   Note: Reaction included due to orthology and bidirectional BLAST with S. cerevisiae gene, added by getModelFromHomology

34. cystathionine g-lyase, EC 4.4.1.1
   H2O + L-cystathionine -> 2-oxobutanoate + ammonium + L-cysteine  (cytoplasm)
   Genes: YALI0D00605g or YALI0F05874g
   Evidence: PMID 1577698

35. O-succinylhomoserine lyase (L-cysteine), EC 4.4.1.1
   L-cysteine + O-succinyl-L-homoserine <-> H+ + L-cystathionine + succinate  (cytoplasm)
   Genes: YALI0D00605g or YALI0F05874g
   Evidence: PMID 8511969
   KEGG R03260

36. L-serine deaminase, EC 4.3.1.17, 4.3.1.19
   L-serine -> ammonium + pyruvate  (cytoplasm)
   Genes: YALI0E10307g
   Evidence: PMID 2194168
   Note: Reaction included due to bidirectional BLAST with S. cerevisiae gene, added by getModelFromHomology

37. tryptophan synthase (indoleglycerol phosphate), EC 4.2.1.20
   1-C-(indol-3-yl)glycerol 3-phosphate + L-serine -> glyceraldehyde 3-phosphate + H2O + L-tryptophan  (cytoplasm)
   Genes: YALI0F24893g
   Evidence: PMID 6342605
   Note: Reaction included due to orthology and bidirectional BLAST with S. cerevisiae gene, added by getModelFromHomology

38. serine racemase, EC 5.1.1.18
   L-serine <-> D-serine  (cytoplasm)
   Genes: YALI0B19360g
   Note: Reaction included from KEGG

39. phosphoglycerate mutase, EC 5.4.2.11
   3-phosphoglycerate <-> 2-phospho-D-glyceric acid  (cytoplasm)
   Genes: YALI0B02728g
   Evidence: PMID 3033435
   KEGG R01518
   Note: Reaction included due to orthology and bidirectional BLAST with S. cerevisiae gene, added by getModelFromHomology

40. pyruvate dehydrogenase, EC 1.2.4.1, 1.8.1.4, 2.3.1.12
   CoA + NAD + pyruvate -> acetyl-CoA + CO2 + NADH  (mitochondrion)
   Genes: YALI0E27005g and YALI0F20702g and YALI0D20768g and YALI0B09845g and YALI0D23683g
   Evidence: PMID 8433986
   KEGG R00209
   Note: Reaction included due to orthology and bidirectional BLAST with S. cerevisiae gene, added by getModelFromHomology, manual curated grRules

41. tetrahydrofolate aminomethyltransferase, EC 1.4.4.2, 1.8.1.4, 2.1.2.10
   5,10-methenyl-THF + H2O -> 5-formyltetrahydrofolic acid + H+  (mitochondrion)
   Genes: YALI0E00242g and YALI0F02849g and YALI0D20768g and YALI0A09856g
   Note: Reaction included due to orthology and bidirectional BLAST with S. cerevisiae gene, added by getModelFromHomology, manual curated grRules

42. sedoheptulose bisphosphatase, EC 3.1.3.37
   sedoheptulose 1,7-bisphosphate -> phosphate + sedoheptulose 7-phosphate  (cytoplasm)
   Genes: YALI0D09229g
   Evidence: PMID 21663798, 22672422
   KEGG R01845
   Note: Reaction included due to orthology and bidirectional BLAST with S. cerevisiae gene, added by getModelFromHomology